One subsystem of 1965664.0 (lanl/friendlyNets), a genome-scale metabolic model of Flavonifractor sp. An9: 15 reactions and 18 genes.
The model file names no subsystems; reactions are grouped by the subsystem or pathway that their identifiers have in BiGG, VMH, KEGG or MetaCyc, so a group may be only a fragment of its pathway.

1. acetyl-CoA:L-serine O-acetyltransferase, EC 2.3.1.30
   Acetyl-CoA + L-Serine => CoA + O-Acetyl-L-serine  (cytosol)
   Genes: WP_087330640.1 or WP_191433340.1

2. O3-acetyl-L-serine:hydrogen-sulfide 2-amino-2-carboxyethyltransferase, EC 2.5.1.47, 2.5.1.65
   H2S + O-Acetyl-L-serine => Acetate + L-Cysteine  (cytosol)
   Genes: WP_087326362.1 or WP_087398430.1

3. L-Cysteine:2-oxoglutarate aminotransferase, EC 2.6.1.1, 2.6.1.3
   2-Oxoglutarate + L-Cysteine <=> Mercaptopyruvate + L-Glutamate  (cytosol)
   Genes: WP_087399793.1 or WP_087188691.1 or WP_087398694.1

4. 3-Mercaptopyruvate:cyanide sulfurtransferase, EC 2.8.1.2
   Sulfite + Mercaptopyruvate => Pyruvate + H2S2O3  (cytosol)

5. O-acetyl-L-homoserine acetate-lyase (L-homocysteine forming)
   O-Acetyl-L-homoserine + H2S2O3 + trdrd => Acetate + H+ + Sulfite + Homocysteine + trdox  (cytosol)
   Genes: WP_087388839.1

6. 5-Methyltetrahydrofolate:L-homocysteine S-methyltransferase, EC 2.1.1.13
   Homocysteine + 5-Methyltetrahydrofolate <=> L-Methionine + Tetrahydrofolate  (cytosol)
   Genes: WP_087400130.1 or WP_087398413.1 or WP_087400132.1

7. ATP:L-methionine S-adenosyltransferase, EC 2.5.1.6
   H2O + ATP + L-Methionine => Phosphate + PPi + S-Adenosyl-L-methionine + H+  (cytosol)
   Genes: WP_087399687.1 or WP_087268823.1

8. S-Adenosyl-L-homocysteine hydrolase, EC 3.3.1.1
   H2O + S-Adenosyl-homocysteine <=> Homocysteine + Adenosine  (cytosol)
   Genes: WP_087268394.1 or WP_087327962.1

9. O-Succinyl-L-homoserine succinate-lyase (adding cysteine), EC 2.5.1.48, 4.2.99.9
   L-Cysteine + O-Succinyl-L-homoserine <=> (2R)-2-azaniumyl-4-{[(2R)-2-azaniumyl-2-carboxylatoethyl]sulfanyl}butanoate + Succinate + H+  (cytosol)
   Genes: WP_087388839.1

10. Methylthioadenosine methylthioribohydrolase, EC 3.2.2.16, 3.2.2.9
   5-Methylthioadenosine + H2O <=> Adenine + 5-Methylthio-D-ribose  (cytosol)
   Genes: WP_242959454.1 and WP_242959454.1

11. S-Adenosyl-L-homocysteine homocysteinylribohydrolase, EC 3.2.2.9
   H2O + S-Adenosyl-homocysteine <=> S-Ribosylhomocysteine + Adenine  (cytosol)
   Genes: WP_242959454.1

12. 5-Methylthio-5-deoxy-D-ribose-1-phosphate ketol-isomerase, EC 5.3.1.23
   methylthioribose-1-phosphate <=> methylthioribulose-1-phosphate  (cytosol)
   Genes: WP_087398592.1

13. O-acetyl-L-homoserine:hydrogen sulfide S-(3-amino-3-carboxypropyl)transferase, EC 2.5.1.49, 4.2.99.10
   H2S + O-Acetyl-L-homoserine => Acetate + Homocysteine  (cytosol)
   Genes: WP_087388839.1

14. Succinyl-CoA:L-homoserine O-succinyltransferase, EC 2.3.1.46
   Succinyl-CoA + L-Homoserine => CoA + O-Succinyl-L-homoserine  (cytosol)
   Genes: WP_087271828.1

15. O4-succinyl-L-homoserine:hydrogen sulfide S-(3-amino-3-carboxypropyl)transferase, EC 2.5.1.-, 2.5.1.48
   O-Succinyl-L-homoserine + H2S => Succinate + Homocysteine  (cytosol)
   Genes: WP_087388839.1

Genes: WP_087330640.1, WP_191433340.1, WP_242959454.1, WP_087326362.1, WP_087398430.1, WP_087398592.1, WP_087388839.1, WP_087399687.1, WP_087268823.1, WP_087399793.1, WP_087188691.1, WP_087398694.1, WP_087400130.1, WP_087398413.1, WP_087400132.1, WP_087268394.1, WP_087327962.1, WP_087271828.1

Subsystem: Cysteine and methionine metabolism